Pathway: Lipopolysaccharide biosynthesis - Leptotrichia sp. oral taxon 212
KEGG pathway leo00540
Organism: Leptotrichia sp. oral taxon 212 (Prokaryotes > Bacteria > Fusobacteriota > Leptotrichia)
Projected from a reference pathway through KEGG orthologs, so not all of it need apply to this organism.
Only part of this genome's gene assignments is listed here.
Class: Metabolism > Glycan biosynthesis and metabolism

Lipopolysaccharide (LPS) is the major component of the outer membrane of Gram-negative bacteria consisting of three domains: a hydrophobic anchor called lipid A, a non-repeating core oligosaccharide (OS) and a repetitive glycan polymer called O-antigen or O-polysaccharide (O-PS). The enzymes for the biosynthesis of lipid A are well conserved among Gram-negative bacterial species. The core OS connecting lipid A with O-antigen is divided into inner and outer parts. Five core types, K-12 and R1-R4, are identified in Escherichia coli, with the common inner part composed of Kdo (ketodeoxyoctulosonic acid) and Hep (heptose) residues and the outer part made of various sugar residues. O-antigen is the most variable part used for serotyping of pathogenic Escherichia coli, where about 170 types are known. All three domains are involved in toxicity, pathogenicity, antimicrobial resistance and other activities.

Reactions
  UDP-3-O-(3-hydroxytetradecanoyl)-D-glucosamine => UDP-2,3-bis(3-hydroxytetradecanoyl)glucosamine. UDP-3-O-(3-hydroxytetradecanoyl)-D-glucosamine + (3R)-3-Hydroxytetradecanoyl-[acyl-carrier protein] <=> UDP-2,3-bis(3-hydroxytetradecanoyl)glucosamine + Acyl-carrier protein (R04550, EC 2.3.1.191). Catalysed by UDP-3-O-[3-hydroxymyristoyl] glucosamine N-acyltransferase: AMK43_10540.
